Pathway: D-Amino acid metabolism - Rickettsia massiliae AZT80
KEGG pathway rmi00470
Organism: Rickettsia massiliae AZT80 (Prokaryotes > Bacteria > Alphaproteobacteria > Rickettsia)
The steps and any description are KEGG's general ones. This genome's genes are matched to them by orthology.
Class: Metabolism > Metabolism of other amino acids

Reactions
L-Alanine <=> D-Alanine (R00401, EC 5.1.1.1). Catalysed by alanine racemase: alr (RMB_00525).
D-Alanine => D-Alanyl-D-alanine. ATP + 2 D-Alanine <=> ADP + Orthophosphate + D-Alanyl-D-alanine (R01150, EC 6.3.2.4). Catalysed by D-alanine-D-alanine ligase: ddl (RMB_06475).
D-Glutamate => UDP-N-acetylmuramoyl-L-alanyl-D-glutamate. ATP + UDP-N-acetylmuramoyl-L-alanine + D-Glutamate <=> ADP + Orthophosphate + UDP-N-acetylmuramoyl-L-alanyl-D-glutamate (R02783, EC 6.3.2.9). Catalysed by UDP-N-acetylmuramoylalanine--D-glutamate ligase: murD (RMB_05210).
LL-2,6-Diaminoheptanedioate <=> meso-2,6-Diaminoheptanedioate (R02735, EC 5.1.1.7). Catalysed by diaminopimelate epimerase: dapF (RMB_05135).
